Cardiolipin Biosynthesis CL(i-13:0/i-18:0/i-12:0/i-12:0) (SMP0058962, PW059897)

Organism: Homo sapiens
Category: Disease

Description:
Cardiolipin (CL) is an important component of the inner mitochondrial membrane where it constitutes about 20% of the total lipid composition. It is essential for the optimal function of numerous enzymes that are involved in mitochondrial energy metabolism. (Wikipedia) Cardiolipin biosynthesis occurs mainly in the mitochondria, but there also exists an alternative synthesis route for CDP-diacylglycerol that takes place in the endoplasmic reticulum. This second route may supplement this pathway. All membrane-localized enzymes are coloured dark green in the image. First, dihydroxyacetone phosphate (or glycerone phosphate) from glycolysis is used by the cytosolic enzyme glycerol-3-phosphate dehydrogenase [NAD(+)] to synthesize sn-glycerol 3-phosphate. Second, the mitochondrial outer membrane enzyme glycerol-3-phosphate acyltransferase esterifies an acyl-group to the sn-1 position of sn-glycerol 3-phosphate to form 1-acyl-sn-glycerol 3-phosphate (lysophosphatidic acid or LPA). Third, the enzyme 1-acyl-sn-glycerol-3-phosphate acyltransferase converts LPA into phosphatidic acid (PA or 1,2-diacyl-sn-glycerol 3-phosphate) by esterifying an acyl-group to the sn-2 position of the glycerol backbone. PA is then transferred to the inner mitochondrial membrane to continue cardiolipin synthesis. Fourth, magnesium-dependent phosphatidate cytidylyltransferase catalyzes the conversion of PA into CDP-diacylglycerol. Fifth, CDP-diacylglycerol--glycerol-3-phosphate 3-phosphatidyltransferase synthesizes phosphatidylglycerophosphate (PGP). Sixth, phosphatidylglycerophosphatase and protein-tyrosine phosphatase dephosphorylates PGP to form phosphatidylglycerol (PG). Last, cardiolipin synthase catalyzes the synthesis of cardiolipin by transferring a phosphatidyl group from a second CDP-diacylglycerol to PG. It requires a divalent metal cation cofactor. Newly synthesized cardiolipins undergo remodeling, a process carried out by the enzyme tafazzin. A mutated tafazzin gene disrupts this post-synthetic remodeling and causes Barth syndrome (BTHS), an X-linked human disease (PMID: 16973164). BTHS patients seem to lack acyl specificity and consequently, many potential cardiolipin species can exist (PMID: 16226238).

Reactions:
1. NADH + Dihydroxyacetone phosphate + Hydrogen Ion => NAD + Glycerol 3-phosphate; catalysed by Glycerol-3-phosphate dehydrogenase [NAD(+)], cytoplasmic (GPD1)
2. Isotridecanoyl-CoA + Glycerol 3-phosphate => Coenzyme A + LPA(i-13:0/0:0); catalysed by Glycerol-3-phosphate acyltransferase 1, mitochondrial (GPAM)
3. LPA(i-13:0/0:0) + Isooctadecanoyl-CoA => Coenzyme A + PA(i-13:0/i-18:0); catalysed by 1-acyl-sn-glycerol-3-phosphate acyltransferase epsilon (AGPAT5)
4. Cytidine triphosphate + PA(i-13:0/i-18:0) => CDP-DG(i-13:0/i-18:0) + Pyrophosphate; catalysed by Phosphatidate cytidylyltransferase 2 (CDS2); EC 2.7.7.41
5. CDP-DG(i-13:0/i-18:0) + Glycerol 3-phosphate => Cytidine monophosphate + PGP(i-13:0/i-18:0); catalysed by CDP-diacylglycerol--glycerol-3-phosphate 3-phosphatidyltransferase, mitochondrial (PGS1); EC 2.7.8.5
6. PGP(i-13:0/i-18:0) + Water => PG(i-13:0/i-18:0) + Phosphate; catalysed by Phosphatidylglycerophosphatase and protein-tyrosine phosphatase 1 (PTPMT1)
7. PG(i-13:0/i-18:0) + CDP-DG(i-12:0/i-12:0) => Cytidine monophosphate + CL(i-13:0/i-18:0/i-12:0/i-12:0); catalysed by Cardiolipin synthase (CRLS1)

Linked pathways:
Glycolysis via Dihydroxyacetone phosphate

Proteins:
Phosphatidate cytidylyltransferase 2 (CDS2, O95674); Cardiolipin synthase (CRLS1, Q9UJA2); CDP-diacylglycerol--glycerol-3-phosphate 3-phosphatidyltransferase, mitochondrial (PGS1, Q32NB8); Glycerol-3-phosphate acyltransferase 1, mitochondrial (GPAM, Q9HCL2); Glycerol-3-phosphate dehydrogenase [NAD(+)], cytoplasmic (GPD1, P21695); Phosphatidylglycerophosphatase and protein-tyrosine phosphatase 1 (PTPMT1, Q8WUK0); 1-acyl-sn-glycerol-3-phosphate acyltransferase epsilon (AGPAT5, Q9NUQ2)

Metabolites:
CDP-DG(i-12:0/i-12:0); CDP-DG(i-13:0/i-18:0); CL(i-13:0/i-18:0/i-12:0/i-12:0); Coenzyme A; Cytidine monophosphate; Cytidine triphosphate; Dihydroxyacetone phosphate; Glycerol 3-phosphate; Hydrogen Ion; Isooctadecanoyl-CoA; Isotridecanoyl-CoA; LPA(i-13:0/0:0); NAD; NADH; PA(i-13:0/i-18:0); PG(i-13:0/i-18:0); PGP(i-13:0/i-18:0); Phosphate; Pyrophosphate; Water

References:
PMID 16678169, PMID 21173190, PMID 22409430, PMID 18238778, PMID 16460752, PMID 24549054, PMID 7772607, PMID 14702039, PMID 17974005